Rhizobium_leguminosarum_2A1_SEED_model (elenagasl/regolith-fertilization-models): Geraniol degradation
Organism: Rhizobium leguminosarum
4 reactions and 3 genes.
The model file names no subsystems; reactions are grouped by the subsystem or pathway that their identifiers have in BiGG, VMH, KEGG or MetaCyc, so a group may be only a fragment of its pathway.

1. rxn07875, EC 1.2.1.-, 1.2.1.86
   H2O + NAD + Geranial <=> NADH + 2 H+ + Geranic acid  (cytosol_0)
   Genes: fig|384.1066.peg.6700 or fig|384.1066.peg.1280

2. rxn07876, EC 1.2.1.-
   H2O + NAD + (R)-(+)-Citronellal <=> NADH + 2 H+ + Citronellate  (cytosol_0)
   Genes: fig|384.1066.peg.6700 or fig|384.1066.peg.1280

3. rxn07885, EC 1.2.1.-
   H2O + NAD + (S)-(-)-Citronellal <=> NADH + 2 H+ + Citronellate  (cytosol_0)
   Genes: fig|384.1066.peg.6700 or fig|384.1066.peg.1280

4. 3-hydroxy-5-methylhex-4-enoyl-CoA:NAD+ oxidoreductase, EC 1.1.1.35
   NAD + 3-Hydroxy-5-methylhex-4-enoyl-CoA <=> NADH + H+ + 5-Methyl-3-oxo-4-hexenoyl-CoA  (cytosol_0)
   Genes: fig|384.1066.peg.2010